Cofactor and Prosthetic Group Biosynthesis in Escherichia coli str. K-12 substr. MG1655
Subsystem of tyr_ana (SBRG/MetPath), a genome-scale metabolic model of Escherichia coli str. K-12 substr. MG1655. It holds 219 reactions and 179 genes.

- Apoprotein + CoA -> Acyl carrier protein + H+ + Adenosine 3',5'-bisphosphate in the cytosol. Acyl-carrier protein synthase (EC 2.7.8.7), encoded by acpT or acpS.
- Chorismate + L-Glutamine -> 4-amino-4-deoxychorismate + L-Glutamate in the cytosol. 4-amino-4-deoxychorismate synthase (EC 2.6.1.85), encoded by pabA and pabB.
- 4-amino-4-deoxychorismate -> 4-Aminobenzoate + H+ + Pyruvate in the cytosol. 4-aminobenzoate synthase (EC 4.1.3.38), encoded by pabC.
- 4-Aminobenzoate + 6-hydroxymethyl-dihydropterin pyrophosphate -> Dihydropteroate + Diphosphate in the cytosol. Dihydropteroate synthase (EC 2.5.1.15), encoded by folP.
- ATP + Dihydropteroate + L-Glutamate -> ADP + 7,8-Dihydrofolate + H+ + Phosphate in the cytosol. Dihydrofolate synthase (EC 6.3.2.12, 6.3.2.17), encoded by folC.
- 7,8-Dihydrofolate + H+ + NADPH <-> NADP+ + 5,6,7,8-Tetrahydrofolate in the cytosol. Dihydrofolate reductase (EC 1.5.1.3), encoded by folM or folA.
- Glyceraldehyde 3-phosphate + H+ + Pyruvate -> CO2 + 1-deoxy-D-xylulose 5-phosphate in the cytosol. 1-deoxy-D-xylulose 5-phosphate synthase (EC 2.2.1.7), encoded by dxs.
- 1-deoxy-D-xylulose 5-phosphate + H+ + NADPH -> 2-C-methyl-D-erythritol 4-phosphate + NADP+ in the cytosol. 1-deoxy-D-xylulose reductoisomerase (EC 1.1.1.267), encoded by dxr.
- 2-C-methyl-D-erythritol 4-phosphate + CTP + H+ -> 4-(cytidine 5'-diphospho)-2-C-methyl-D-erythritol + Diphosphate in the cytosol. 2-C-methyl-D-erythritol 4-phosphate cytidylyltransferase (EC 2.7.7.60), encoded by ispD.
- 4-(cytidine 5'-diphospho)-2-C-methyl-D-erythritol + ATP -> 2-phospho-4-(cytidine 5'-diphospho)-2-C-methyl-D-erythritol + ADP + H+ in the cytosol. 4-(cytidine 5'-diphospho)-2-C-methyl-D-erythritol kinase (EC 2.7.1.148), encoded by ispE.
- 2-phospho-4-(cytidine 5'-diphospho)-2-C-methyl-D-erythritol -> 2-C-methyl-D-erythritol 2,4-cyclodiphosphate + CMP in the cytosol. 2-C-methyl-D-erythritol 2,4-cyclodiphosphate synthase (EC 4.6.1.12), encoded by ispF.
- 2-C-methyl-D-erythritol 2,4-cyclodiphosphate + 2 Flavodoxin reduced + H+ -> 2 Flavodoxin semi oxidized + 1-hydroxy-2-methyl-2-(E)-butenyl 4-diphosphate + H2O in the cytosol. 2C-methyl-D-erythritol 2,4 cyclodiphosphate dehydratase, encoded by (fldB and ispG) or (fldA and ispG).
- H+ + 1-hydroxy-2-methyl-2-(E)-butenyl 4-diphosphate + NADH -> Dimethylallyl diphosphate + H2O + NAD+ in the cytosol. 1-hydroxy-2-methyl-2-(E)-butenyl 4-diphosphate reductase (dmpp) (EC 1.17.1.2), encoded by ispH.
- Dimethylallyl diphosphate + Isopentenyl diphosphate -> Geranyl diphosphate + Diphosphate in the cytosol. Dimethylallyltranstransferase (EC 2.5.1.1), encoded by ispA.
- Geranyl diphosphate + Isopentenyl diphosphate -> Farnesyl diphosphate + Diphosphate in the cytosol. Geranyltranstransferase (EC 2.5.1.10), encoded by ispA.
- Farnesyl diphosphate + H2O + Protoheme -> Heme O + Diphosphate in the cytosol. Heme O synthase (EC 2.5.1.-), encoded by cyoE.
- Farnesyl diphosphate + 5 Isopentenyl diphosphate -> All-trans-Octaprenyl diphosphate + 5 Diphosphate in the cytosol. Octaprenyl pyrophosphate synthase (EC 2.5.1.90), encoded by ispB.
- 1,4-Dihydroxy-2-naphthoate + H+ + All-trans-Octaprenyl diphosphate -> 2-Demethylmenaquinol 8 + CO2 + Diphosphate in the cytosol. 1,4-dihydroxy-2-naphthoate octaprenyltransferase (EC 2.5.1.74), encoded by menA.
- 2-Demethylmenaquinol 8 + S-Adenosyl-L-methionine -> S-Adenosyl-L-homocysteine + H+ + Menaquinol 8 in the cytosol. S-adenosylmethione:2-demthylmenaquinole methyltransferase (menaquinone 8) (EC 2.1.1.163), encoded by ubiE.
- 4-Hydroxybenzoate + All-trans-Octaprenyl diphosphate -> 3-Octaprenyl-4-hydroxybenzoate + Diphosphate in the cytosol. Hydroxybenzoate octaprenyltransferase (EC 2.5.1.39), encoded by ubiA.
- 3-Octaprenyl-4-hydroxybenzoate + H+ -> 2-Octaprenylphenol + CO2 in the cytosol. Octaprenyl-hydroxybenzoate decarboxylase (EC 4.1.1.98), encoded by ubiD and ubiX.
- 2-Octaprenylphenol + 0.5 O2 -> 2-Octaprenyl-6-hydroxyphenol in the cytosol. 2-Octaprenylphenol hydroxylase, encoded by ubiB.
- 2-Octaprenyl-6-hydroxyphenol + S-Adenosyl-L-methionine -> 2-Octaprenyl-6-methoxyphenol + S-Adenosyl-L-homocysteine + H+ in the cytosol. 2-octaprenyl-6-hydroxyphenol methylase (EC 2.1.1.222), encoded by ubiG.
- 2-Octaprenyl-6-methoxyphenol + 0.5 O2 -> 2-Octaprenyl-6-methoxy-1,4-benzoquinol in the cytosol. 2-octaprenyl-6-methoxyphenol hydroxylase, encoded by ubiH.
- 2-Octaprenyl-6-methoxy-1,4-benzoquinol + S-Adenosyl-L-methionine -> 2-Octaprenyl-3-methyl-6-methoxy- 1,4-benzoquinol + S-Adenosyl-L-homocysteine + H+ in the cytosol. 2-Octaprenyl-6-methoxy-benzoquinol methylase (EC 2.1.1.201), encoded by ubiE.
- 2-Octaprenyl-3-methyl-6-methoxy- 1,4-benzoquinol + 0.5 O2 -> 2-Octaprenyl-3-methyl-5-hydroxy-6-methoxy-1,4-benzoquinol in the cytosol. 2-Octaprenyl-3-methyl-6-methoxy-1,4-benzoquinol hydroxylase, encoded by ubiF.
- 2-Octaprenyl-3-methyl-5-hydroxy-6-methoxy-1,4-benzoquinol + S-Adenosyl-L-methionine -> S-Adenosyl-L-homocysteine + H+ + Ubiquinol-8 in the cytosol. 3-Dimethylubiquinonol 3-methyltransferase (EC 2.1.1.64), encoded by ubiG.
- 2-Octaprenyl-3-methyl-6-methoxy- 1,4-benzoquinol + 2 ATP + 3 H2O + NAD+ -> 2-Octaprenyl-3-methyl-5-hydroxy-6-methoxy-1,4-benzoquinol + 2 ADP + 3 H+ + NADH + 2 Phosphate in the cytosol. 2-Octaprenyl-3-methyl-6-methoxy-1,4-benzoquinol hydroxylase (anaerobic), no gene assigned.
- 2-Octaprenyl-6-methoxyphenol + 2 ATP + 3 H2O + NAD+ -> 2-Octaprenyl-6-methoxy-1,4-benzoquinol + 2 ADP + 3 H+ + NADH + 2 Phosphate in the cytosol. 2-octaprenyl-6-methoxyphenol hydroxylase (anaerobic), no gene assigned.
- 2-Octaprenylphenol + 2 ATP + 3 H2O + NAD+ -> 2-Octaprenyl-6-hydroxyphenol + 2 ADP + 3 H+ + NADH + 2 Phosphate in the cytosol. 2-Octaprenylphenol hydroxylase (anaerobic), no gene assigned.
- Farnesyl diphosphate + 8 Isopentenyl diphosphate -> 8 Diphosphate + Undecaprenyl diphosphate in the cytosol. Undecaprenyl diphosphate synthase (EC 2.5.1, 2.5.1.31, 2.5.1.), encoded by ispU.
- Isopentenyl diphosphate <-> Dimethylallyl diphosphate in the cytosol. Isopentenyl-diphosphate D-isomerase (EC 5.3.3.2), encoded by idi.
- H+ + 1-hydroxy-2-methyl-2-(E)-butenyl 4-diphosphate + NADH -> H2O + Isopentenyl diphosphate + NAD+ in the cytosol. 1-hydroxy-2-methyl-2-(E)-butenyl 4-diphosphate reductase (ipdp) (EC 1.17.1.2), encoded by ispH.
- 1-deoxy-D-xylulose 5-phosphate + NAD+ + O-Phospho-4-hydroxy-L-threonine -> CO2 + H+ + 2 H2O + NADH + Pyridoxine 5'-phosphate + Phosphate in the cytosol. Pyridoxine 5'-phosphate synthase, encoded by pdxA and pdxJ.
- NAD+ + Pyridoxine 5'-phosphate -> H+ + NADH + Pyridoxal 5'-phosphate in the cytosol. Pyridoxine 5'-phosphate oxidase (anaerboic, no gene assigned.
- D-Alanine + Pyridoxal 5'-phosphate -> Pyridoxamine 5'-phosphate + Pyruvate in the cytosol. D-alanine transaminase, encoded by glyA or ltaE.
- H2O + Pyridoxamine 5'-phosphate -> Phosphate + Pyridoxamine in the cytosol. Hypothetical enyme (EC 3.1.3.74), no gene assigned.
- ATP + Pyridoxamine -> ADP + H+ + Pyridoxamine 5'-phosphate in the cytosol. Pyridoxamine kinase (EC 2.7.1.35), encoded by pdxK.
- H2O + O2 + Pyridoxamine 5'-phosphate -> Hydrogen peroxide + Ammonium + Pyridoxal 5'-phosphate in the cytosol. Pyridoxamine 5'-phosphate oxidase (EC 1.4.3.5), encoded by pdxH.
- L-Alanine + Pyridoxal 5'-phosphate -> Pyridoxamine 5'-phosphate + Pyruvate in the cytosol. Alanine transaminase, encoded by ltaE or glyA.
- H2O + Pyridoxal 5'-phosphate -> Phosphate + Pyridoxal in the cytosol. Pyridoxal 5-phosphate phosphatase (EC 3.1.3.74), encoded by cof or yigL or ybhA.
- ATP + Pyridoxal -> ADP + H+ + Pyridoxal 5'-phosphate in the cytosol. Pyridoxal kinase (EC 2.7.1.35), encoded by pdxY or pdxK.
- O2 + Pyridoxine 5'-phosphate -> Hydrogen peroxide + Pyridoxal 5'-phosphate in the cytosol. Pyridoxine 5'-phosphate oxidase (EC 1.4.3.5), encoded by pdxH.
- H2O + Pyridoxine 5'-phosphate -> Phosphate + Pyridoxine in the cytosol. Pyridoxine 5-phosphate phosphatase (EC 3.1.3.74), encoded by ybhA.
- ATP + Pyridoxine -> ADP + H+ + Pyridoxine 5'-phosphate in the cytosol. Pyridoxine kinase (EC 2.7.1.35), encoded by pdxK.
- ATP + Dehydroglycine + 1-deoxy-D-xylulose 5-phosphate + H+ + IscS with bound sulfur + NADPH -> 4-Methyl-5-(2-phosphoethyl)-thiazole + AMP + CO2 + 2 H2O + IscS sulfur acceptor protein + NADP+ + Diphosphate in the cytosol. Thiazole phosphate synthesis, encoded by iscS and thiF and thiH and thiI and thiS.
- 2-Methyl-4-amino-5-hydroxymethylpyrimidine diphosphate + 4-Methyl-5-(2-phosphoethyl)-thiazole + H+ -> Diphosphate + Thiamin monophosphate in the cytosol. Thiamine-phosphate diphosphorylase (EC 2.5.1.3), encoded by thiE.
- ATP + Thiamin monophosphate -> ADP + Thiamine diphosphate in the cytosol. Thiamine-phosphate kinase (EC 2.7.4.16), encoded by thiL.
- H2O + Thiamine diphosphate -> H+ + Phosphate + Thiamin monophosphate in the cytosol. Thiamin pyrophosphatase (EC 3.6.1, 3.6.1.-, 3.6.1.15), encoded by nudJ.
- ADP + H+ + Thiamine diphosphate -> Adenosine thiamine triphosphate + Phosphate in the cytosol. ThDP adenylyl transferase (EC 2.7.7), no gene assigned.
- L-Cysteine + IscS sulfur acceptor protein -> L-Alanine + IscS with bound sulfur in the cytosol. ISC Cysteine desulfuration, encoded by iscS.
- L-Alanine + Pimeloyl-[acyl-carrier protein] -> 8-Amino-7-oxononanoate + Acyl carrier protein + CO2 in the cytosol. 8-amino-7-oxononanoate synthase (EC 2.3.1.47), encoded by bioF.
- 8-Amino-7-oxononanoate + S-Adenosyl-L-methionine <-> S-Adenosyl-4-methylthio-2-oxobutanoate + 7,8-Diaminononanoate in the cytosol. Adenosylmethionine-8-amino-7-oxononanoate transaminase (EC 2.6.1.62), encoded by bioA.
- ATP + CO2 + 7,8-Diaminononanoate -> ADP + Dethiobiotin + 3 H+ + Phosphate in the cytosol. Dethiobiotin synthase (EC 6.3.3.3), encoded by bioD.
- [2Fe-2S] iron-sulfur cluster + S-Adenosyl-L-methionine + Dethiobiotin -> [2Fe-1S] desulfurated iron-sulfur cluster + Biotin + 5'-Deoxyadenosine + H+ + L-Methionine in the cytosol. Biotin synthase, encoded by bioB.
- [2Fe-1S] desulfurated iron-sulfur cluster + IscS with bound sulfur + IscU scaffold protein -> 4 H+ + IscS sulfur acceptor protein + IscU with bound [2Fe-2S] cluster in the cytosol. ISC [2Fe-2S] regeneration, encoded by iscS and iscU.
- FADH2 + 2 Fe2+ + 2 IscS with bound sulfur + IscU with bound [2Fe-2S] cluster -> FAD + 6 H+ + 2 IscS sulfur acceptor protein + IscU with two bound [2Fe-2S] clusters in the cytosol. ISC [2Fe-2S] Synthesis II, encoded by cyaY and iscS and iscU.
- FADH2 + 2 H+ + IscU with two bound [2Fe-2S] clusters -> FAD + IscU with bound [4Fe-4S] cluster in the cytosol. ISC [4Fe-4S] Reduction, encoded by iscU.
- 4 H+ + IscU with bound [4Fe-4S] cluster -> [4Fe-4S] iron-sulfur cluster + IscU scaffold protein in the cytosol. ISC [4Fe-4S] Transfer, encoded by iscA and iscU.
- 2 [4Fe-4S] iron-sulfur cluster + 2 H+ + Hydrogen peroxide -> 2 [3Fe-4S] damaged iron-sulfur cluster + 2 Fe3+ + 2 H2O in the cytosol. Iron-sulfur cluster damage (peroxide, spontaneous), spontaneous (no gene).
- [3Fe-4S] damaged iron-sulfur cluster + Fe2+ -> [4Fe-4S] iron-sulfur cluster in the cytosol. Iron-sulfur cluster repair, encoded by ytfE.
- 2 [4Fe-4S] iron-sulfur cluster + 2 H+ + 2 Nitric oxide -> 2 [3Fe-4S] damaged iron-sulfur cluster + 2 Fe3+ + H2O + Nitrous oxide in the cytosol. Iron-sulfur cluster damage (nitrous oxide, spontaneous), spontaneous (no gene).
- FADH2 + 2 Fe3+ -> FAD + 2 Fe2+ + 2 H+ in the cytosol. Fe(III) reduction, encoded by fre.
- Fe2+ + Protoporphyrin -> 2 H+ + Protoheme in the cytosol. Ferrochelatase (EC 4.99.1.1), encoded by hemH.
- FADH2 + 2 Fe2+ + 2 IscS with bound sulfur + IscU scaffold protein -> FAD + 6 H+ + 2 IscS sulfur acceptor protein + IscU with bound [2Fe-2S] cluster in the cytosol. ISC [2Fe-2S] Synthesis, encoded by cyaY and iscS and iscU.
- 4 H+ + IscU with bound [2Fe-2S] cluster -> [2Fe-2S] iron-sulfur cluster + IscU scaffold protein in the cytosol. ISC [2Fe-2S] Transfer, encoded by iscA and iscU.
- ATP + FADH2 + 2 Fe2+ + H2O + SufBCD scaffold complex + 2 SufSE with bound sulfur -> ADP + FAD + 7 H+ + Phosphate + SufBCD with bound [2Fe-2S] cluster + 2 SufSE sulfur acceptor complex in the cytosol. SUF [2Fe-2S] Synthesis, encoded by cyaY and sufB and sufC and sufD and sufE and sufS.
- ATP + FADH2 + 2 Fe2+ + H2O + SufBCD with bound [2Fe-2S] cluster + 2 SufSE with bound sulfur -> ADP + FAD + 7 H+ + Phosphate + SufBCD with two bound [2Fe-2S] clusters + 2 SufSE sulfur acceptor complex in the cytosol. SUF [2Fe-2S] Synthesis II, encoded by cyaY and sufB and sufC and sufD and sufE and sufS.
- FADH2 + 2 H+ + SufBCD with two bound [2Fe-2S] clusters -> FAD + SufBCD with bound [4Fe-4S] cluster in the cytosol. SUF [4Fe-4S] Reduction, encoded by sufB and sufC and sufD.
- 4 H+ + SufBCD with bound [4Fe-4S] cluster -> [4Fe-4S] iron-sulfur cluster + SufBCD scaffold complex in the cytosol. SUF [4Fe-4S] Transfer, encoded by sufA and sufB and sufC and sufD.
- [4Fe-4S] iron-sulfur cluster + 2 S-Adenosyl-L-methionine + H+ + NAD+ + Octanoate (protein bound) -> [2Fe-2S] iron-sulfur cluster + 2 5'-Deoxyadenosine + 2 Fe2+ + Lipoate (protein bound) + 2 L-Methionine + NADH in the cytosol. Lipoate synthase, encoded by lipA.
- 5'-Deoxyadenosine + H2O -> 5'-deoxyribose + Adenine in the cytosol. 5'-deoxyadenosine nuclosidase, encoded by mtn.
- Fe2+ + Sirohydrochlorin -> 3 H+ + Siroheme in the cytosol. Sirohydrochlorin ferrochelatase (EC 4.99.1.4), encoded by cysG.
- [2Fe-1S] desulfurated iron-sulfur cluster + ATP + H2O + SufBCD scaffold complex + SufSE with bound sulfur -> ADP + 5 H+ + Phosphate + SufBCD with bound [2Fe-2S] cluster + SufSE sulfur acceptor complex in the cytosol. SUF [2Fe-2S] regeneration, encoded by sufB and sufC and sufD and sufE and sufS.
- 4 H+ + SufBCD with bound [2Fe-2S] cluster -> [2Fe-2S] iron-sulfur cluster + SufBCD scaffold complex in the cytosol. SUF [2Fe-2S] Transfer, encoded by sufA and sufB and sufC and sufD.
- L-Cysteine + SufSE sulfur acceptor complex -> L-Alanine + SufSE with bound sulfur in the cytosol. SUF Cysteine desulfuration, encoded by sufE and sufS.
- IscS with bound sulfur + MoaD Protein with bound AMP + NADH -> AMP + IscS sulfur acceptor protein + MoaD Protein with thiocarboxylate + NAD+ in the cytosol. MoaD sulfuration (nadh, assumed), encoded by iscS and moaD.
- Cyclic pyranopterin monophosphate + Cu2+ + 2 MoaD Protein with thiocarboxylate -> 5 H+ + 2 MoaD Protein with carboxylate + Molybdopterin in the cytosol. Molybdopterin synthase, encoded by moaD and moaE.
- ATP + H+ + MoaD Protein with carboxylate -> MoaD Protein with bound AMP + Diphosphate in the cytosol. Molybdopterin synthase sulfurylase, encoded by moeB.
- ATP + H+ + Molybdopterin -> Adenylated molybdopterin + Diphosphate in the cytosol. Molybdopterin adenylyltransferase (EC 2.7.7.75), encoded by mog.
- Molybdenum cofactor + Adenylated molybdopterin -> AMP + Bis-molybdenum cofactor + Cu2+ in the cytosol. Bis-molybdenum cofactor synthase, encoded by moeA.
- Bis-molybdenum cofactor + GTP + H+ -> Bis-molybdopterin mono-guanine dinucleotide + Diphosphate in the cytosol. Bis-molybdopterin guanine dinucleotide synthase (single GDP), encoded by mobA or (mobA and mobB).
- Bis-molybdopterin mono-guanine dinucleotide + GTP + H+ -> Bis-molybdopterin guanine dinucleotide + Diphosphate in the cytosol. Bis-molybdopterin guanine dinucleotide synthase, encoded by mobA or (mobA and mobB).
- Adenylated molybdopterin + Tungsten binding cofactor -> AMP + Tungsten bispterin cofactor + Cu2+ in the cytosol. Tungsten bispterin cofactor synthase, encoded by moeA.
- Tungsten bispterin cofactor + GTP + H+ -> Tungsten bispterin cofactor mono-guanine dinucleotide + Diphosphate in the cytosol. Tungsten bispterin guanine dinucleotide synthase (single GDP), encoded by mobA or (mobA and mobB).
- Tungsten bispterin cofactor mono-guanine dinucleotide + GTP + H+ -> Tungsten bispterin cofactor guanine dinucleotide + Diphosphate in the cytosol. Tungsten bispterin guanine dinucleotide synthase, encoded by mobA or (mobA and mobB).
- 2 H+ + Molybdate + Adenylated molybdopterin -> AMP + Cu2+ + H2O + Molybdenum cofactor in the cytosol. Molybdenum cofactor synthase, encoded by moeA.
- CTP + H+ + Molybdenum cofactor -> Molybdopterin cytosine dinucleotide + Diphosphate in the cytosol. Molybdopterin cytidine dinucleotide synthase, encoded by mocA.
- GTP + H+ + Molybdenum cofactor -> Molybdopterin guanine dinucleotide + Diphosphate in the cytosol. Molybdopterin guanine dinucleotide synthase, encoded by mobA or (mobA and mobB).
- 2 H+ + Adenylated molybdopterin + Tungstate -> AMP + Cu2+ + H2O + Tungsten binding cofactor in the cytosol. Tungsten pterin cofactor synthase, encoded by moeA.
- ATP + L-Cysteine + L-Glutamate -> ADP + Gamma-L-Glutamyl-L-cysteine + H+ + Phosphate in the cytosol. Gamma-glutamylcysteine synthetase (EC 6.3.2.2), encoded by gshA.
- ATP + Gamma-L-Glutamyl-L-cysteine + Glycine -> ADP + Reduced glutathione + H+ + Phosphate in the cytosol. Glutathione synthetase (EC 6.3.2.3), encoded by gshB.
- Formaldehyde + Reduced glutathione <-> Hydroxymethylglutathione in the cytosol. Formaldehyde glutathione ligase (spontaneous) (EC 4.4.1.22), spontaneous (no gene).
- Hydroxymethylglutathione + NAD+ <-> S-Formylglutathione + H+ + NADH in the cytosol. Formaldehyde dehydrogenase (EC 1.1.1, 1.1.1.284), encoded by frmA.
- S-Formylglutathione + H2O -> Formate + Reduced glutathione + H+ in the cytosol. S-Formylglutathione hydralase (EC 3.1.2.12), encoded by yeiG or frmB.
- Oxidized glutathione + H+ + NADPH <-> 2 Reduced glutathione + NADP+ in the cytosol. Glutathione oxidoreductase (EC 1.8.1.7), encoded by gor.
- ATP + L-Glutamate + TRNA (Glu) -> AMP + L-Glutamyl-tRNA(Glu) + Diphosphate in the cytosol. Glutamyl-tRNA synthetase (EC 6.1.1, 6.1.1.17, 6.1.1.24), encoded by gltX.
- L-Glutamyl-tRNA(Glu) + H+ + NADPH -> L-Glutamate 1-semialdehyde + NADP+ + TRNA (Glu) in the cytosol. Glutamyl-tRNA reductase (EC 1.2.1.70), encoded by hemA.
- L-Glutamate 1-semialdehyde <-> 5-Amino-4-oxopentanoate in the cytosol. Glutamate-1-semialdehyde aminotransferase (EC 5.4.3.8), encoded by hemL.
- 2 5-Amino-4-oxopentanoate -> H+ + 2 H2O + Porphobilinogen in the cytosol. Porphobilinogen synthase (EC 4.2.1.24), encoded by hemB.
- H2O + 4 Porphobilinogen -> Hydroxymethylbilane + 4 Ammonium in the cytosol. Hydroxymethylbilane synthase (EC 2.5.1.61, 4.3.1.8), encoded by hemC.
- Hydroxymethylbilane -> H2O + Uroporphyrinogen III in the cytosol. Uroporphyrinogen-III synthase (EC 4.2.1.75), encoded by hemD.
- 2 S-Adenosyl-L-methionine + Uroporphyrinogen III -> 2 S-Adenosyl-L-homocysteine + Dihydrosirohydrochlorin + H+ in the cytosol. Uroporphyrinogen methyltransferase (EC 2.1.1.107), encoded by hemX or cysG.
- Dihydrosirohydrochlorin + NAD+ -> H+ + NADH + Sirohydrochlorin in the cytosol. Sirohydrochlorin dehydrogenase (NAD) (EC 1.3.1.76), encoded by cysG.
- 4 H+ + Uroporphyrinogen III -> 4 CO2 + Coproporphyrinogen III in the cytosol. Uroporphyrinogen decarboxylase (uroporphyrinogen III) (EC 4.1.1.37), encoded by hemE.
- Coproporphyrinogen III + 2 H+ + O2 -> 2 CO2 + 2 H2O + Protoporphyrinogen IX in the cytosol. Coproporphyrinogen oxidase (O2 required) (EC 1.3.3.3), encoded by hemF.
- 1.5 O2 + Protoporphyrinogen IX -> 3 H2O + Protoporphyrin in the cytosol. Protoporphyrinogen oxidase (aerobic) (EC 1.3.3.4), encoded by hemG.
- 3 Fumarate + Protoporphyrinogen IX -> Protoporphyrin + 3 Succinate in the cytosol. Protoporphyrinogen oxidase (anaerobic) (EC 1.3.3.4), encoded by hemG.
- 2 S-Adenosyl-L-methionine + Coproporphyrinogen III -> 2 CO2 + 2 5'-Deoxyadenosine + 2 L-Methionine + Protoporphyrinogen IX in the cytosol. Oxygen Independent coproporphyrinogen-III oxidase (EC 1.3.98.3, 1.3.99.22), encoded by hemN.
- L-Glutamate + 2-Oxo-3-hydroxy-4-phosphobutanoate <-> 2-Oxoglutarate + O-Phospho-4-hydroxy-L-threonine in the cytosol. O-Phospho-4-hydroxy-L-threonine:2-oxoglutarate aminotransferase (EC 2.6.1.52), encoded by serC.
- 2-Oxoglutarate + H+ + Isochorismate -> 2-succinyl-5-enolpyruvyl-6-hydroxy-3-cyclohexene-1-carboxylate + CO2 in the cytosol. 2-succinyl-5-enolpyruvyl-6-hydroxy-3-cyclohexene-1-carboxylate synthase (EC 2.2.1.9), encoded by menD.
- 2-succinyl-5-enolpyruvyl-6-hydroxy-3-cyclohexene-1-carboxylate -> 2-Succinyl-6-hydroxy-2,4-cyclohexadiene-1-carboxylate + Pyruvate in the cytosol. 2-succinyl-6-hydroxy-2,4-cyclohexadiene 1-carboxylate synthase (EC 4.2.99.20), encoded by menH.
- 2-Succinyl-6-hydroxy-2,4-cyclohexadiene-1-carboxylate -> H2O + O-Succinylbenzoate in the cytosol. O-succinylbenzoate-CoA synthase (EC 4.2.1.113), encoded by menC.
- ATP + CoA + O-Succinylbenzoate -> AMP + Diphosphate + O-Succinylbenzoyl-CoA in the cytosol. O-succinylbenzoate-CoA ligase (EC 6.2.1.26), encoded by menE.
- H+ + O-Succinylbenzoyl-CoA -> 1,4-dihydroxy-2-napthoyl-CoA + H2O in the cytosol. 1,4-dihydroxy-2-napthoyl-CoA synthase, encoded by menB.
- 1,4-dihydroxy-2-napthoyl-CoA + H2O -> CoA + 1,4-Dihydroxy-2-naphthoate + H+ in the cytosol. 1,4-dihydroxy-2-napthoyl-CoA thioesterase, encoded by ybgC.
- H2O + O-Phospho-4-hydroxy-L-threonine -> 4-Hydroxy-L-threonine + Phosphate in the cytosol. 4-Hydroxy-L-threonine synthase (EC 4.2.3, 4.2.3.1), encoded by thrC.
- 5-amino-1-(5-phospho-D-ribosyl)imidazole + H2O + NAD+ -> 4-Amino-2-methyl-5-phosphomethylpyrimidine + 2 Formate + 3 H+ + NADH in the cytosol. 4-amino-2-methyl-5-phosphomethylpyrimidine synthetase, encoded by thiC.
- 4-Amino-2-methyl-5-phosphomethylpyrimidine + ATP -> 2-Methyl-4-amino-5-hydroxymethylpyrimidine diphosphate + ADP in the cytosol. Phosphomethylpyrimidine kinase (EC 2.7.4.7), encoded by thiD.
- 2-Methyl-4-amino-5-hydroxymethylpyrimidine diphosphate + H2O -> 4-Amino-2-methyl-5-phosphomethylpyrimidine + H+ + Phosphate in the cytosol. 2-Methyl-4-amino-5-hydroxymethylpyrimidine diphosphatase, encoded by cof or nudJ.
- L-Aspartate + H+ -> Beta-Alanine + CO2 in the cytosol. Aspartate 1-decarboxylase (EC 4.1.1.11, 4.1.1.15), encoded by panD.
- Beta-Alanine + ATP + (R)-Pantoate -> AMP + H+ + (R)-Pantothenate + Diphosphate in the cytosol. Pantothenate synthase (EC 6.3.2.1), encoded by panC.
- ATP + (R)-Pantothenate -> D-4'-Phosphopantothenate + ADP + H+ in the cytosol. Pantothenate kinase (EC 2.7.1.33), encoded by coaA.
- D-4'-Phosphopantothenate + CTP + L-Cysteine -> N-((R)-4-Phosphopantothenoyl)-L-cysteine + CMP + H+ + Diphosphate in the cytosol. Phosphopantothenate-cysteine ligase (EC 6.3.2.5), encoded by dfp.
- N-((R)-4-Phosphopantothenoyl)-L-cysteine + H+ -> CO2 + Pantetheine 4'-phosphate in the cytosol. Phosphopantothenoylcysteine decarboxylase (EC 4.1.1.36), encoded by dfp.
- ATP + H+ + Pantetheine 4'-phosphate -> Dephospho-CoA + Diphosphate in the cytosol. Pantetheine-phosphate adenylyltransferase (EC 2.7.7.3), encoded by coaD.
- ATP + Dephospho-CoA -> ADP + CoA + H+ in the cytosol. Dephospho-CoA kinase (EC 2.7.1.24), encoded by coaE.
- ATP + Dephospho-CoA -> 2'-(5''-triphosphoribosyl)-3'-dephospho-CoA + Adenine in the cytosol. Triphosphoribosyl-dephospho-CoA synthase (EC 2.4.2.52), encoded by citG.
- L-Aspartate + Ubiquinone-8 -> H+ + Iminoaspartate + Ubiquinol-8 in the cytosol. L-aspartate oxidase, encoded by nadB.
- Dihydroxyacetone phosphate + Iminoaspartate -> 2 H2O + Phosphate + Quinolinate in the cytosol. Quinolinate synthase (EC 2.5.1.72), encoded by nadA.
- 2 H+ + 5-Phospho-alpha-D-ribose 1-diphosphate + Quinolinate -> CO2 + Nicotinate D-ribonucleotide + Diphosphate in the cytosol. Nicotinate-nucleotide diphosphorylase (carboxylating) (EC 2.4.2.19), encoded by nadC.
- 5,6-Dimethylbenzimidazole + Nicotinate D-ribonucleotide -> N1-(5-Phospho-alpha-D-ribosyl)-5,6-dimethylbenzimidazole + H+ + Nicotinate in the cytosol. Nicotinate-nucleotide dimethylbenzimidazole phosphoribosyltransferase (EC 2.4.2.21), encoded by cobT.
- N1-(5-Phospho-alpha-D-ribosyl)-5,6-dimethylbenzimidazole + H2O -> Phosphate + N1-(alpha-D-ribosyl)-5,6-dimethylbenzimidazole in the cytosol. Alpha-ribazole 5-phosphate phosphatase (EC 3.1.3.73), encoded by cobC.
- Adenosine-GDP-cobinamide + N1-(alpha-D-ribosyl)-5,6-dimethylbenzimidazole -> Adenosylcobalamin + GMP + H+ in the cytosol. Adenosylcobalamin 5'-phosphate synthase (EC 2.7.8.26), encoded by cobS.
- ATP + Cob(I)alamin + H+ <-> Adenosylcobalamin + Inorganic triphosphate in the cytosol. Cob(I)alamin adenosyltransferase (EC 2.5.1.17), encoded by btuR.
- ATP + Cobinamide + H+ <-> Adenosyl cobinamide + Inorganic triphosphate in the cytosol. Cobinamide adenyltransferase (EC 2.5.1.17), encoded by btuR.
- Adenosyl cobinamide + ATP -> Adenosyl cobinamide phosphate + ADP + H+ in the cytosol. Adenosyl cobinamide kinase (EC 2.7.1.156), encoded by cobU.
- Adenosyl cobinamide phosphate + GTP + H+ -> Adenosine-GDP-cobinamide + Diphosphate in the cytosol. Adenosyl cobinamide phosphate guanyltransferase (EC 2.7.7.62), encoded by cobU.
- ATP + H2O + Nicotinate + 5-Phospho-alpha-D-ribose 1-diphosphate -> ADP + Nicotinate D-ribonucleotide + Phosphate + Diphosphate in the cytosol. Nicotinic acid mononucleotide pyrophosphorylase (EC 6.3.4.21), encoded by pncB.
- L-Aspartate + Menaquinone 8 -> H+ + Iminoaspartate + Menaquinol 8 in the cytosol. L-aspartate oxidase, encoded by nadB.
- L-Aspartate + Fumarate -> H+ + Iminoaspartate + Succinate in the cytosol. L-aspartate oxidase (EC 1.5.99), encoded by nadB.
- L-Aspartate + O2 -> H+ + Hydrogen peroxide + Iminoaspartate in the cytosol. L-aspartate oxidase (EC 1.4.3.16), encoded by nadB.
- D-biotin d-sulfoxide + H+ + NADH -> Biotin + H2O + NAD+ in the cytosol. Biotin sulfoxide reductase, encoded by bisC.
- D-biotin d-sulfoxide + H+ + NADPH -> Biotin + H2O + NADP+ in the cytosol. Biotin sulfoxide reductase (EC 1.-.-.-), encoded by bisC.
- Chorismate -> 4-Hydroxybenzoate + Pyruvate in the cytosol. Chorismate pyruvate lyase (EC 4.1.3.40), encoded by ubiC.
- GTP + H2O -> Cyclic pyranopterin monophosphate + Diphosphate in the cytosol. Cyclic pyranopterin monophosphate synthase (EC 4.1.99.18), encoded by moaA and moaC.
- D-Ribulose 5-phosphate -> 3,4-dihydroxy-2-butanone 4-phosphate + Formate + H+ in the cytosol. 3,4-Dihydroxy-2-butanone-4-phosphate synthase (EC 4.1.99.12), encoded by ribB.
- 4-(1-D-Ribitylamino)-5-aminouracil + 3,4-dihydroxy-2-butanone 4-phosphate -> 6,7-Dimethyl-8-(1-D-ribityl)lumazine + 2 H2O + Phosphate in the cytosol. Riboflavin synthase (EC 2.5.1.78, 2.5.1.9), encoded by ribC.
- 2 6,7-Dimethyl-8-(1-D-ribityl)lumazine -> 4-(1-D-Ribitylamino)-5-aminouracil + Riboflavin in the cytosol. Riboflavin synthase (EC 2.5.1.9), encoded by ribE.
- H+ + NADPH + Riboflavin -> NADP+ + Reduced riboflavin in the cytosol. Flavin reductase (EC 1.5.1.30, 1.5.1.41), encoded by fre or (cysI and cysJ).
- H+ + NADH + Riboflavin -> NAD+ + Reduced riboflavin in the cytosol. Flavin reductase (NAD) (EC 1.5.1.36, 1.5.1.41), encoded by fre.
- ATP + Riboflavin -> ADP + FMN + H+ in the cytosol. Riboflavin kinase (EC 2.7.1.26), encoded by ribF.
- ATP + FMN + H+ -> FAD + Diphosphate in the cytosol. FMN adenylyltransferase (EC 2.7.7.2), encoded by ribF.
- FMN + H+ + NADH -> Reduced FMN + NAD+ in the cytosol. FMN reductase (EC 1.5.1.-, 1.5.1.36, 1.5.1.39), encoded by ssuE or fre.
- FMN + H+ + NADPH -> Reduced FMN + NADP+ in the cytosol. FMN reductase (EC 1.5.1.-, 1.5.1.38, 1.5.1.39), encoded by fre or ssuE or (cysI and cysJ).
- 2,3-dihydroxybenzoylserine + H2O -> 2,3-Dihydroxybenzoate + L-Serine in the cytosol. 2,3-dihydroxybenzoylserine hydrolase, no gene assigned.
- 2,3-Dihydro-2,3-dihydroxybenzoate + NAD+ <-> 2,3-Dihydroxybenzoate + H+ + NADH in the cytosol. 2,3-dihydro-2,3-dihydroxybenzoate dehydrogenase (EC 1.3.1.28), encoded by entA.
- 2,3-Dihydroxybenzoate + ATP + H+ -> (2,3-Dihydroxybenzoyl)adenylate + Diphosphate in the cytosol. 2,3-dihydroxybenzoate adenylate synthase (EC 2.7.7.58), encoded by entE.
- 3 (2,3-Dihydroxybenzoyl)adenylate + 3 L-seryl-AMP -> 6 AMP + Enterochelin + 9 H+ in the cytosol. Enterochelin synthase, encoded by entD.
- ATP + H+ + L-Serine <-> Diphosphate + L-seryl-AMP in the cytosol. (L-seryl)adenylate synthase, encoded by entF.
- ATP + 1-deoxy-D-xylulose -> ADP + 1-deoxy-D-xylulose 5-phosphate + H+ in the cytosol. 1-Deoxy-D-xylulose kinase (EC 2.7.1), encoded by xylB.
- D-Erythrose 4-phosphate + H2O + NAD+ <-> 4-Phospho-D-erythronate + 2 H+ + NADH in the cytosol. Erythrose 4-phosphate dehydrogenase (EC 1.2.1.72), encoded by epd or gapA.
- 4-Phospho-D-erythronate + NAD+ <-> H+ + NADH + 2-Oxo-3-hydroxy-4-phosphobutanoate in the cytosol. Erythronate 4-phosphate (4per) dehydrogenase (EC 1.1.1.290), encoded by pdxB.
- FAD + H+ + NADH -> FADH2 + NAD+ in the cytosol. FAD reductase (EC 1.5.1.36, 1.5.1.37, 1.5.1.45), encoded by fre.
- FAD + H+ + NADPH -> FADH2 + NADP+ in the cytosol. FAD reductase (EC 1.5.1.30, 1.5.1.45), encoded by cysI and cysJ.
- ATP + GDP -> AMP + H+ + Guanosine 3',5'-bis(diphosphate) in the cytosol. GDP diphosphokinase (EC 2.7.6.5), encoded by relA or spoT.
- H2O + Guanosine 3',5'-bis(diphosphate) -> GDP + Diphosphate in the cytosol. Guanosine-3',5'-bis(diphosphate) 3'-diphosphatase (EC 3.1.7.2), encoded by spoT.
- Reduced glutathione + H2O -> Cys-Gly + L-Glutamate in the periplasm. Glutathione hydralase (periplasmic) (EC 3.4.19, 3.4.19.13), encoded by ggt.
- GTP + H2O -> 2-Amino-4-hydroxy-6-(erythro-1,2,3-trihydroxypropyl)dihydropteridine triphosphate + Formate + H+ in the cytosol. GTP cyclohydrolase I (EC 3.5.4.16), encoded by folE.
- 2-Amino-4-hydroxy-6-(erythro-1,2,3-trihydroxypropyl)dihydropteridine triphosphate + H2O -> Acetaldehyde + 6-carboxy-5,6,7,8-tetrahydropterin + H+ + Inorganic triphosphate in the cytosol. 6-carboxy-5,6,7,8-tetrahydropterin synthase (EC 4.1.2.50), encoded by queD.
- 6-carboxy-5,6,7,8-tetrahydropterin + H+ -> 7-deaza-7-carboxyguanine + Ammonium in the cytosol. 7-deaza-7-carboxyguanine synthase (EC 4.3.99.3), no gene assigned.
- ATP + 7-deaza-7-carboxyguanine + Ammonium -> ADP + H+ + H2O + Phosphate + 7-cyano-7-carbaguanine in the cytosol. 7-cyano-7-carbaguanine synthase (EC 6.3.4.20), encoded by queC.
- 3 H+ + 2 NADPH + 7-cyano-7-carbaguanine -> 2 NADP+ + 7-aminomethyl-7-deazaguanine in the cytosol. 7-cyano-7-deazaguanine reductase (EC 1.7.1.13), encoded by queF.
- 2-Amino-4-hydroxy-6-(erythro-1,2,3-trihydroxypropyl)dihydropteridine triphosphate <-> Dihydromonapterin-triphosphate in the cytosol. Dihydroneopterin triphosphate 2'-epimerase (EC 5.1.99.), encoded by folX.
- 2-Amino-4-hydroxy-6-(erythro-1,2,3-trihydroxypropyl)dihydropteridine triphosphate + H2O -> Dihydroneopterin monophosphate + H+ + Diphosphate in the cytosol. Dihydroneopterin triphosphate pyrophosphatase (EC 3.6.1.67), encoded by mutT or nudB.
- Dihydroneopterin monophosphate + H2O -> Dihydroneopterin + Phosphate in the cytosol. Dihydroneopterin monophosphate dephosphorylase (EC 3.6.1, 3.6.1.-), no gene assigned.
- Dihydroneopterin <-> 6-hydroxymethyl dihydropterin + Glycolaldehyde in the cytosol. Dihydroneopterin aldolase reversible (EC 4.1.2.25), encoded by folB.
- 6-hydroxymethyl dihydropterin + ATP -> 6-hydroxymethyl-dihydropterin pyrophosphate + AMP + H+ in the cytosol. 6-hydroxymethyl-dihydropterin pyrophosphokinase (EC 2.7.6.3), encoded by folK.
- Dihydroneopterin <-> Dihydromonapterin in the cytosol. Dihydroneopterin epimerase, encoded by folB.
- Dihydromonapterin + H+ + NADPH -> NADP+ + Tetrahydromonapterin in the cytosol. Dihydromonapterin reductase, encoded by folM.
- GTP + 3 H2O -> 2,5-Diamino-6-(ribosylamino)-4-(3H)-pyrimidinone 5'-phosphate + Formate + 2 H+ + Diphosphate in the cytosol. GTP cyclohydrolase II (25drapp) (EC 3.5.4.25), encoded by ribA.
- 2,5-Diamino-6-(ribosylamino)-4-(3H)-pyrimidinone 5'-phosphate + H+ + H2O -> 5-Amino-6-(5'-phosphoribosylamino)uracil + Ammonium in the cytosol. Diaminohydroxyphosphoribosylaminopryrimidine deaminase (25drapp) (EC 3.5.4.26), encoded by ribD.
- 5-Amino-6-(5'-phosphoribosylamino)uracil + H+ + NADPH -> 5-Amino-6-(5'-phosphoribitylamino)uracil + NADP+ in the cytosol. 5-amino-6-(5-phosphoribosylamino)uracil reductase (EC 1.1.1.193), encoded by ribD.
- 5-Amino-6-(5'-phosphoribitylamino)uracil + H2O -> 4-(1-D-Ribitylamino)-5-aminouracil + Phosphate in the cytosol. Pyrimidine phosphatase (EC 3.1.3.-, 3.1.3.104), no gene assigned.
- ATP + GTP -> AMP + Guanosine 3'-diphosphate 5'-triphosphate + H+ in the cytosol. GTP diphosphokinase (EC 2.7.6.5), encoded by relA.
- Guanosine 3'-diphosphate 5'-triphosphate + H2O -> GTP + Diphosphate in the cytosol. Guanosine 3'-diphosphate 5'-triphosphate 3'-diphosphatase (EC 3.1.7.2), encoded by spoT.
- Guanosine 3'-diphosphate 5'-triphosphate + H2O -> H+ + Phosphate + Guanosine 3',5'-bis(diphosphate) in the cytosol. Guanosine-5'-triphosphate,3'-diphosphate diphosphatase (EC 3.6.1.11, 3.6.1.40), encoded by gpp.
- 4-Methyl-5-(2-hydroxyethyl)-thiazole + ATP -> 4-Methyl-5-(2-phosphoethyl)-thiazole + ADP + H+ in the cytosol. Hydroxyethylthiazole kinase (EC 2.7.1.50), encoded by thiM.
- 4-Amino-5-hydroxymethyl-2-methylpyrimidine + ATP -> 4-Amino-2-methyl-5-phosphomethylpyrimidine + ADP + H+ in the cytosol. Hydroxymethylpyrimidine kinase (ATP) (EC 2.7.1.49), encoded by thiD or pdxK.
- Chorismate <-> Isochorismate in the cytosol. Isochorismate synthase (EC 5.4.4.2), encoded by menF.
- H2O + Isochorismate -> 2,3-Dihydro-2,3-dihydroxybenzoate + Pyruvate in the cytosol. Isochorismatase (EC 3.3.2.1), encoded by entB.
- Chorismate -> Isochorismate in the cytosol. Isochorismate synthase (EC 5.4.4.2), encoded by entC.
- ATP + Lipoate -> Lipoyl-AMP + Diphosphate in the cytosol. Lipoate-ATP adenylate transferase (EC 2.7.7.63, 6.3.1.20), encoded by lplA.
- Lipoyl-AMP -> AMP + Lipoate (protein bound) in the cytosol. Lipoyl-adenylate protein ligase, encoded by lplA.
- H+ + Octanoyl-ACP (n-C8:0ACP) -> Acyl carrier protein + Octanoate (protein bound) in the cytosol. Lipoyl(octanoyl) transferase, encoded by lipB.
- S-Adenosyl-L-methionine + Malonyl-CoA -> S-Adenosyl-L-homocysteine + Malonyl-CoA methyl ester in the cytosol. Malonyl-CoA methyltransferase, encoded by bioC.
- H+ + Malonyl-[acyl-carrier protein] + Malonyl-CoA methyl ester -> CO2 + CoA + 3-Oxo-glutaryl-[acyl-carrier protein] methyl ester in the cytosol. 3-Oxo-glutaryl-[ACP] methyl ester synthase, encoded by fabH.
- H+ + NADPH + 3-Oxo-glutaryl-[acyl-carrier protein] methyl ester -> 3-Hydroxyglutaryl-[acyl-carrier protein] methyl ester + NADP+ in the cytosol. 3-Oxo-glutaryl-[ACP] methyl ester reductase, encoded by fabG.
- 3-Hydroxyglutaryl-[acyl-carrier protein] methyl ester -> Enoylglutaryl-[acyl-carrier protein] methyl ester + H2O in the cytosol. 3-Oxo-glutaryl-[ACP] methyl ester dehydratase (EC 4.2.1.59), encoded by fabZ.
- Enoylglutaryl-[acyl-carrier protein] methyl ester + H+ + NADPH -> Glutaryl-[acyl-carrier protein] methyl ester + NADP+ in the cytosol. Enoylglutaryl-[ACP] methyl ester reductase (EC 1.3.1.10), encoded by fabI.
- Glutaryl-[acyl-carrier protein] methyl ester + H+ + Malonyl-[acyl-carrier protein] -> Acyl carrier protein + CO2 + 3-Oxo-pimeloyl-[acyl-carrier protein] methyl ester in the cytosol. 3-Oxo-pimeloyl-[ACP] methyl ester synthase, encoded by fabB.
- H+ + NADPH + 3-Oxo-pimeloyl-[acyl-carrier protein] methyl ester -> 3-Hydroxypimeloyl-[acyl-carrier protein] methyl ester + NADP+ in the cytosol. 3-Oxo-pimeloyl-[ACP] methyl ester reductase, encoded by fabG.
- 3-Hydroxypimeloyl-[acyl-carrier protein] methyl ester -> Enoylpimeloyl-[acyl-carrier protein] methyl ester + H2O in the cytosol. 3-Oxo-pimeloyl-[ACP] methyl ester dehydratase (EC 4.2.1.59), encoded by fabZ.
- Enoylpimeloyl-[acyl-carrier protein] methyl ester + H+ + NADPH -> NADP+ + Pimeloyl-[acyl-carrier protein] methyl ester in the cytosol. Enoylpimeloyl-[ACP] methyl ester reductase (EC 1.3.1.10), encoded by fabI.
- H2O + Pimeloyl-[acyl-carrier protein] methyl ester -> Methanol + Pimeloyl-[acyl-carrier protein] in the cytosol. Pimeloyl-[ACP] methyl ester esterase (EC 3.1.1.85), encoded by bioH.
- 3-Methyl-2-oxobutanoate + H2O + 5,10-Methylenetetrahydrofolate -> 2-Dehydropantoate + 5,6,7,8-Tetrahydrofolate in the cytosol. 3-methyl-2-oxobutanoate hydroxymethyltransferase (EC 2.1.2.11), encoded by panB.
- 2-Dehydropantoate + H+ + NADPH -> NADP+ + (R)-Pantoate in the cytosol. 2-dehydropantoate 2-reductase (EC 1.1.1.169), encoded by panE or ilvC.
- H2O + NAD+ -> AMP + 2 H+ + NMN in the cytosol. NAD diphosphatase (EC 3.6.1.22, 3.6.1.9), encoded by nudC or ligA.
- ATP + H+ + NMN -> NAD+ + Diphosphate in the cytosol. Nicotinamide-nucleotide adenylyltransferase (EC 2.7.7.1, 2.7.7.18), encoded by nadR or nadD.
- H2O + NMN -> Ammonium + Nicotinate D-ribonucleotide in the cytosol. Nicotinamide-nucleotide amidase (EC 3.5.1.42), no gene assigned.
- H2O + NMN -> H+ + Nicotinamide + Alpha-D-Ribose 5-phosphate in the cytosol. NMN nucleosidase (EC 3.2.2.14), no gene assigned.
- H2O + Nicotinamide -> Nicotinate + Ammonium in the cytosol. Nicotinamidase (EC 3.5.1.19), encoded by pncA.
- ATP + NAD+ -> ADP + H+ + NADP+ in the cytosol. NAD kinase (EC 2.7.1.23), encoded by nadK.
- H2O + NAD+ -> ADPribose + H+ + Nicotinamide in the cytosol. NAD nucleosidase (EC 3.2.2.5, 3.2.2.6, 3.5.1.-), no gene assigned.
- H2O + NADP+ -> NAD+ + Phosphate in the cytosol. NADP phosphatase (EC 3.1.3.-, 3.1.3.1, 3.1.3.2), no gene assigned.
- ATP + Deamino-NAD+ + Ammonium -> AMP + H+ + NAD+ + Diphosphate in the cytosol. NAD synthase (nh3) (EC 6.3.1.5, 6.3.5.1), encoded by nadE.
- ATP + H+ + Octanoate (n-C8:0) -> AMP + Octanoate (protein bound) + Diphosphate in the cytosol. Octanoate non-lipoylated apo domain ligase, encoded by lplA.
- ATP + Thiamin -> ADP + H+ + Thiamin monophosphate in the cytosol. Thiamine kinase (EC 2.7.1.89), encoded by thiK.
- S-Adenosyl-L-methionine + NADPH + L-Tyrosine -> P-Cresol + 5'-Deoxyadenosine + Dehydroglycine + H+ + L-Methionine + NADP+ in the cytosol. Tyrosine lyase (EC 4.1.99.19), encoded by thiG.